Organism: Saccharomyces cerevisiae S288C
Source: YMDB

Proteins
Probable 1-acyl-sn-glycerol-3-phosphate acyltransferase (SLC1, YDL052C, P33333); Glycerol-3-phosphate O-acyltransferase 1 (GPT1, YBL011W, P32784); Glycerol-3-phosphate O-acyltransferase 2 (GPT2, YKR067W, P36148); Lysophospholipid acyltransferase (ALE1, YOR175C, Q08548); CDP-diacylglycerol--glycerol-3-phosphate 3-phosphatidyltransferase (PGS1, YCL004W, P25578); Phosphatidate cytidylyltransferase (CDS1, YBR029C, P38221); Cardiolipin synthase (CRD1, YDL142C, Q07560); Lipase 5 (TGL5, YOR081C, Q12043); Lipase 4 (TGL4, YKR089C, P36165); Phosphatidylglycerophosphatase GEP4, mitochondrial (GEP4, YHR100C, P38812); Taz1p (N1NWI7); Cld1p (N1P9W4); Mitochondrial distribution and morphology protein 35 (MDM35, YKL053C-A, O60200); Mitochondrial distribution and morphology protein 10 (MDM10, YAL010C, P18409); Maintenance of mitochondrial morphology protein 1 (MMM1, YLL006W, P41800); Mitochondrial distribution and morphology protein 34 (MDM34, YGL219C, P53083); Phosphatidate cytidylyltransferase, mitochondrial (TAM41, YGR046W, P53230); Protein UPS1, mitochondrial (UPS1, YLR193C, Q05776); Lysophosphatidic acid:oleoyl-CoA acyltransferase 1 (LOA1, YPR139C, Q06508); Mitochondrial distribution and morphology protein 12 (MDM12, YOL009C, Q92328)

Metabolites
Coenzyme A; Glycerol 3-phosphate; Pyrophosphate; LPA(16:0/0:0); Cytidine triphosphate; Palmityl-CoA; Dihydroxyacetone phosphate; Cytidine monophosphate; NADPH; NADP; hexadec-2-enoyl-CoA; palmitoyl-CoA; hydron; water; phosphate; PA(16:0/16:1(9Z)); CL(12:0/14:1(11Z)/18:0/22:1(11Z)); 1-MLCL(0:0/16:0/16:0/16:0); 2-MLCL(16:0/16:0/16:0/0:0); CDP-DG(12:0/14:1(11Z)); CDP-DG(16:0/16:0); PA(12:0/14:1(11Z)); PGP(16:0/16:0); PG(16:0/16:0); Glycerone phosphate

Reactions of these enzymes among the pathway's metabolites
1. CDP-DG(16:0/16:0) + Glycerol 3-phosphate => PGP(16:0/16:0) + hydron + Cytidine monophosphate; enzyme: CDP-diacylglycerol--glycerol-3-phosphate 3-phosphatidyltransferase (PGS1)
2. PGP(16:0/16:0) + water => phosphate + PG(16:0/16:0); enzyme: Phosphatidylglycerophosphatase GEP4, mitochondrial (GEP4)
3. PG(16:0/16:0) + CDP-DG(16:0/16:0) => Cytidine monophosphate + Hydrogen Ion + CL(12:0/14:1(11Z)/18:0/22:1(11Z)); enzyme: Cardiolipin synthase (CRD1)
4. CL(12:0/14:1(11Z)/18:0/22:1(11Z)) => 1-MLCL(0:0/16:0/16:0/16:0); enzyme: Cld1p (N1P9W4)
5. PA(12:0/14:1(11Z)) + Hydrogen Ion + Cytidine triphosphate => Pyrophosphate + CDP-DG(12:0/14:1(11Z)); enzyme: Phosphatidate cytidylyltransferase (CDS1), Phosphatidate cytidylyltransferase, mitochondrial (TAM41)
6. CDP-DG(12:0/14:1(11Z)) + Glycerol 3-phosphate => PGP(16:0/16:0) + Hydrogen Ion + Cytidine monophosphate; enzyme: CDP-diacylglycerol--glycerol-3-phosphate 3-phosphatidyltransferase (PGS1)
7. 2-MLCL(16:0/16:0/16:0/0:0) => CL(12:0/14:1(11Z)/18:0/22:1(11Z)); enzyme: Taz1p (N1NWI7)

Pathway: Cardiolipin Biosynthesis CL(12:0/14:1(11Z)/18:0/22:1(11Z)) (PW006481)